One subsystem of 1305849.3 (emmamglass/PATHGENN), a genome-scale metabolic model of Enterococcus faecium Aus0085: 9 reactions and 15 genes.
The model file names no subsystems; reactions are grouped by the subsystem or pathway that their identifiers have in BiGG, VMH, KEGG or MetaCyc, so a group may be only a fragment of its pathway.
The model names genes by KEGG entries, such as pbv:AR543_13145. These are probably homologs, not this organism's own genes.

reaction | equation | compartment | EC | gene rule | PMID
Glycerol:Nad+ 2-Oxidoreductase | Glycerol + NAD ⇌ NADH + H+ + Glycerone | cytosol | 1.1.1.6 | pbv:AR543_13145 or efc:EFAU004_02284 | -
ATP:glycerol 3-phosphotransferase | ATP + Glycerol ⇌ ADP + H+ + Glycerol-3-phosphate | cytosol | 2.7.1.30 | efc:EFAU004_00377 | -
Phosphatidylglycerol:Membrane-Derived-Oligosaccharide-D-Glucose Glycerophosphotransferase | Phosphatidylglycerol + Diglucosyl-diacylglycerol ⇌ Glycerophosphoglycoglycerolipid + 1,2-Diacyl-sn-glycerol | cytosol | 2.7.8.20 | clj:CLJU_c08770 or efc:EFAU004_01789 or exu:ESP131_00695 or orn:DV701_17895 or efc:EFAU004_00614 | -
UDPglucose:1,2-diacylglycerol 3-D-glucosyltransferase | UDP-glucose + 1,2-Diacyl-sn-glycerol ⇌ Glcbeta1->3acyl2Gro + UDP | cytosol | 2.4.1.157, 2.4.1.336 | thn:NK55_05945 | -
ATP:1,2-diacylglycerol 3-phosphotransferase | ATP + 1,2-Diacyl-sn-glycerol ⇌ ADP + H+ + 1,2-diacyl-sn-glycerol 3-phosphate | cytosol | 2.7.1.107 | vao:FA707_07480 or sdq:SDSE167_1111 or efc:EFAU004_01651 | -
Diacylglycerol Acylhydrolase | H2O + 1,2-Diacyl-sn-glycerol ⇌ Glyceride + Carboxylic acid + H+ | cytosol | 3.1.1.3, 3.1.1.79 | pbut:DTO10_09885 | -
Digalactosyl-diacylglycerol galactohydrolase | 2,3-Di-O-acyl-1-O-(6-O-alpha-D-galactosyl-beta-D-galactosyl)-D- glycerol + H2O ⇌ MGDG + alpha-D-Galactose | cytosol | 3.2.1.22 | efau:EFAU085_01668 | -
Triacylglycerol acylhydrolase | Triglyceride + H2O ⇌ 1,2-Diacyl-sn-glycerol + Fatty acid + H+ | cytosol | 3.1.1.3 | pbut:DTO10_09885 | -
propane-1,3-diol:NAD+ 1-oxidoreductase | 1,3-Propanediol + NAD ⇌ 3-Hydroxypropanal + NADH + H+ | cytosol | 1.1.1.202 | bce:BC2176 | -

Subsystem: Glycerolipid metabolism